Polaromonas_sp._JS666_SEED_model (yw595/SEED): De Novo Purine Biosynthesis
Organism: Polaromonas sp. JS666
12 reactions and 14 genes.

1. ATP:D-ribose-5-phosphate pyrophosphotransferase (rxn00770), EC 2.7.6.1
   ATP + ribose-5-phosphate <-> AMP + PRPP  (cytosol)
   Genes: (peg.1969) or (peg.3207)

2. 5-Phosphoribosylamine:pyrophosphate phosphoribosyltransferase (rxn00790), EC 2.4.2.14
   H2O + L-Glutamine + PRPP -> PPi + L-Glutamate + 5-Phosphoribosylamine  (cytosol)
   Genes: peg.200

3. 5-Phospho-D-ribosylamine:glycine ligase (ADP-forming) (rxn02895), EC 6.3.4.13
   ATP + Glycine + 5-Phosphoribosylamine -> ADP + Phosphate + H+ + GAR  (cytosol)
   Genes: peg.2638

4. glycinamide ribonucleotide transformylase (rxn04783), EC 2.1.2.-
   ATP + Formate + GAR -> ADP + Phosphate + H+ + N-Formyl-GAR  (cytosol)
   Genes: peg.513

5. 5'-Phosphoribosylformylglycinamide:L-glutamine amido-ligase (rxn03084), EC 6.3.5.3
   H2O + ATP + L-Glutamine + N-Formyl-GAR -> ADP + Phosphate + L-Glutamate + H+ + 5'-Phosphoribosylformylglycinamidine  (cytosol)
   Genes: peg.299

6. 2-(Formamido)-N1-(5-phosphoribosyl)acetamidine cyclo-ligase (rxn02937), EC 6.3.3.1
   ATP + 5'-Phosphoribosylformylglycinamidine <-> ADP + Phosphate + H+ + AIR  (cytosol)
   Genes: peg.2424

7. 10-Formyltetrahydrofolate:5'-phosphoribosylglycinamide (rxn03004), EC 2.1.2.2
   10-Formyltetrahydrofolate + GAR <-> H+ + Tetrahydrofolate + N-Formyl-GAR  (cytosol)
   Genes: peg.1493

8. 10-Formyltetrahydrofolate:5'-phosphoribosyl-5-amino-4- (rxn03137), EC 2.1.2.3
   10-Formyltetrahydrofolate + AICAR <-> Tetrahydrofolate + FAICAR  (cytosol)
   Genes: peg.3271

9. IMP 1,2-hydrolase (decyclizing) (rxn00832), EC 2.1.2.3, 3.5.4.10
   H2O + IMP <-> FAICAR  (cytosol)
   Genes: peg.3271

10. 1-(5-Phospho-D-ribosyl)-5-amino-4-imidazolecarboxylate carboxy-lyase (rxn02938), EC 4.1.1.21
   H+ + 5'-Phosphoribosyl-4-carboxy-5-aminoimidazole -> CO2 + AIR  (cytosol)
   Genes: peg.5271 and peg.5272

11. 1-(5-Phosphoribosyl)-5-amino-4-carboxyimidazole:L-aspartate ligase (rxn03147), EC 6.3.2.6
   ATP + L-Aspartate + 5'-Phosphoribosyl-4-carboxy-5-aminoimidazole -> ADP + Phosphate + 2 H+ + SAICAR  (cytosol)
   Genes: peg.5269

12. 1-(5'-Phosphoribosyl)-5-amino-4-(N-succinocarboxamide)-imidazole (rxn03136), EC 4.3.2.2
   SAICAR <-> Fumarate + AICAR  (cytosol)
   Genes: (peg.2749) or (peg.5236)

Genes: peg.299, peg.2424, peg.200, peg.1969, peg.3207, peg.513, peg.3271, peg.5271, peg.5272, peg.1493, peg.2638, peg.2749, peg.5236, peg.5269